AGORA2 Salmonella enterica subsp enterica serovar Montevideo str 29N: Peptide metabolism
Organism: Salmonella enterica subsp enterica serovar Montevideo str 29N
18 reactions and 9 genes.

1. Hydrolysis of L-alanyl-L-aspartate, EC 3.4.11.23
   L-alanyl-L-aspartate + Water ⇌ L-alanine + L-aspartate  (cytosol)
   Genes: (WP_001018214.1 or SEEM29N_RS44300) or SEEM29N_RS42395 or SEEM29N_RS41480 or SEEM29N_RS36165 or SEEM29N_RS29015 or (WP_000133546.1 or SEEM29N_RS33620) or (SEEM29N_RS29015 or SEEM29N_RS42575)

2. Hydrolysis of L-alanyl-L-glutamine, EC 3.4.11.23
   L-alanyl-L-glutamine + Water ⇌ L-alanine + L-glutamine  (cytosol)
   Genes: (WP_001018214.1 or SEEM29N_RS44300) or SEEM29N_RS42395 or SEEM29N_RS41480 or SEEM29N_RS36165 or SEEM29N_RS29015 or (SEEM29N_RS33620 or WP_000133546.1) or (SEEM29N_RS42575 or SEEM29N_RS29015)

3. Hydrolysis of L-alanyl-L-glutamate, EC 3.4.11.23
   L-alanyl-L-glutamate + Water ⇌ L-alanine + L-glutamate  (cytosol)
   Genes: (WP_001018214.1 or SEEM29N_RS44300) or SEEM29N_RS42395 or SEEM29N_RS41480 or SEEM29N_RS36165 or SEEM29N_RS29015 or (WP_000133546.1 or SEEM29N_RS33620) or (SEEM29N_RS29015 or SEEM29N_RS42575)

4. Hydrolysis of L-alanylglycine, EC 3.4.11.23
   L-alanylglycine + Water ⇌ L-alanine + Glycine  (cytosol)
   Genes: (SEEM29N_RS44300 or WP_001018214.1) or SEEM29N_RS42395 or SEEM29N_RS41480 or SEEM29N_RS36165 or SEEM29N_RS29015 or (SEEM29N_RS33620 or WP_000133546.1) or (SEEM29N_RS42575 or SEEM29N_RS29015)

5. Hydrolysis of L-alanyl-L-histidine, EC 3.4.11.23
   L-alanyl-L-histidine + Water ⇌ L-alanine + L-histidine  (cytosol)
   Genes: (SEEM29N_RS44300 or WP_001018214.1) or SEEM29N_RS42395 or SEEM29N_RS41480 or SEEM29N_RS36165 or SEEM29N_RS29015 or (WP_000133546.1 or SEEM29N_RS33620) or (SEEM29N_RS29015 or SEEM29N_RS42575)

6. Hydrolysis of L-alanyl-L-leucine, EC 3.4.11.23
   L-alanyl-L-leucine + Water ⇌ L-alanine + L-leucine  (cytosol)
   Genes: (SEEM29N_RS44300 or WP_001018214.1) or SEEM29N_RS42395 or SEEM29N_RS41480 or SEEM29N_RS36165 or SEEM29N_RS29015 or (SEEM29N_RS33620 or WP_000133546.1) or (SEEM29N_RS42575 or SEEM29N_RS29015)

7. Hydrolysis of L-alanyl-L-threonine, EC 3.4.11.23
   L-alanyl-L-threonine + Water ⇌ L-alanine + L-threonine  (cytosol)
   Genes: (SEEM29N_RS44300 or WP_001018214.1) or SEEM29N_RS42395 or SEEM29N_RS41480 or SEEM29N_RS36165 or SEEM29N_RS29015 or (WP_000133546.1 or SEEM29N_RS33620) or (SEEM29N_RS42575 or SEEM29N_RS29015)

8. Hydrolysis of L-methionyl-L-alanine, EC 3.4.11.23
   Water + L-methionyl-L-alanine ⇌ L-alanine + L-methionine  (cytosol)
   Genes: (SEEM29N_RS44300 or WP_001018214.1) or SEEM29N_RS42395 or SEEM29N_RS41480 or SEEM29N_RS36165 or SEEM29N_RS29015 or (SEEM29N_RS33620 or WP_000133546.1) or (SEEM29N_RS29015 or SEEM29N_RS42575)

9. Hydrolysis of Glycyl-L-methionine, EC 3.4.11.23
   Glycyl-L-methionine + Water ⇌ Glycine + L-methionine  (cytosol)
   Genes: (SEEM29N_RS44300 or WP_001018214.1) or SEEM29N_RS42395 or SEEM29N_RS41480 or SEEM29N_RS36165 or SEEM29N_RS29015 or (SEEM29N_RS33620 or WP_000133546.1) or (SEEM29N_RS42575 or SEEM29N_RS29015)

10. Hydrolysis of Glycyl-L-asparagine, EC 3.4.11.23
   Glycyl-L-asparagine + Water ⇌ L-asparagine + Glycine  (cytosol)
   Genes: (SEEM29N_RS44300 or WP_001018214.1) or SEEM29N_RS42395 or SEEM29N_RS41480 or SEEM29N_RS36165 or SEEM29N_RS29015 or (SEEM29N_RS33620 or WP_000133546.1) or (SEEM29N_RS42575 or SEEM29N_RS29015)

11. Hydrolysis of Glycyl-L-aspartate, EC 3.4.11.23
   Glycyl-L-aspartate + Water ⇌ L-aspartate + Glycine  (cytosol)
   Genes: (SEEM29N_RS44300 or WP_001018214.1) or SEEM29N_RS42395 or SEEM29N_RS41480 or SEEM29N_RS36165 or SEEM29N_RS29015 or (WP_000133546.1 or SEEM29N_RS33620) or (SEEM29N_RS29015 or SEEM29N_RS42575)

12. Hydrolysis of Glycyl-L-glutamine, EC 3.4.11.23
   Glycyl-L-glutamine + Water ⇌ L-glutamine + Glycine  (cytosol)
   Genes: (WP_001018214.1 or SEEM29N_RS44300) or SEEM29N_RS42395 or SEEM29N_RS41480 or SEEM29N_RS36165 or SEEM29N_RS29015 or (SEEM29N_RS33620 or WP_000133546.1) or (SEEM29N_RS29015 or SEEM29N_RS42575)

13. Hydrolysis of Glycyl-L-glutamate, EC 3.4.11.23
   Glycyl-L-glutamate + Water ⇌ L-glutamate + Glycine  (cytosol)
   Genes: (SEEM29N_RS44300 or WP_001018214.1) or SEEM29N_RS42395 or SEEM29N_RS41480 or SEEM29N_RS36165 or SEEM29N_RS29015 or (SEEM29N_RS33620 or WP_000133546.1) or (SEEM29N_RS42575 or SEEM29N_RS29015)

14. Hydrolysis of Glycylleucine, EC 3.4.11.2
   Glycylleucine + Water ⇌ Glycine + L-leucine  (cytosol)
   Genes: (SEEM29N_RS44300 or WP_001018214.1) or SEEM29N_RS42395 or SEEM29N_RS41480 or SEEM29N_RS36165 or SEEM29N_RS29015 or (WP_000133546.1 or SEEM29N_RS33620) or (SEEM29N_RS29015 or SEEM29N_RS42575)

15. Hydrolysis of Glycylphenylalanine, EC 3.4.11.2
   Glycylphenylalanine + Water ⇌ Glycine + L-phenylalanine  (cytosol)
   Genes: (WP_001018214.1 or SEEM29N_RS44300) or SEEM29N_RS42395 or SEEM29N_RS41480 or SEEM29N_RS36165 or SEEM29N_RS29015 or (SEEM29N_RS33620 or WP_000133546.1) or (SEEM29N_RS42575 or SEEM29N_RS29015)

16. Hydrolysis of Prolylglycine, EC 3.4.13.18
   Glycylproline + Water ⇌ Glycine + L-proline  (cytosol)
   Genes: (SEEM29N_RS44300 or WP_001018214.1) or SEEM29N_RS42395 or SEEM29N_RS41480 or SEEM29N_RS36165 or SEEM29N_RS29015 or (WP_000133546.1 or SEEM29N_RS33620) or (SEEM29N_RS42575 or SEEM29N_RS29015)

17. Hydrolysis of Glycyl-L-tyrosine, EC 3.4.11.23
   Glycyl-L-tyrosine + Water ⇌ Glycine + L-tyrosine  (cytosol)
   Genes: (SEEM29N_RS44300 or WP_001018214.1) or SEEM29N_RS42395 or SEEM29N_RS41480 or SEEM29N_RS36165 or SEEM29N_RS29015 or (WP_000133546.1 or SEEM29N_RS33620) or (SEEM29N_RS42575 or SEEM29N_RS29015)

18. Gly-Cys aminopeptidase
   Gly-Cys + Water → L-cysteine + Glycine  (cytosol)
   Genes: (WP_001018214.1 or SEEM29N_RS44300) or SEEM29N_RS42395 or SEEM29N_RS41480 or SEEM29N_RS36165 or SEEM29N_RS29015 or (WP_000133546.1 or SEEM29N_RS33620) or (SEEM29N_RS42575 or SEEM29N_RS29015)

Genes: WP_001018214.1, SEEM29N_RS44300, SEEM29N_RS42395, SEEM29N_RS41480, SEEM29N_RS36165, SEEM29N_RS29015, WP_000133546.1, SEEM29N_RS33620, SEEM29N_RS42575